Pathway: DNA replication - Candidatus Portiera aleyrodidarum TV
KEGG pathway pld03030
Organism: Candidatus Portiera aleyrodidarum TV (Prokaryotes > Bacteria > other Gammaproteobacteria > Portiera)
Derived from the reference map by orthology, which does not show that the pathway is active here.
Class: Genetic Information Processing > Replication and repair

Genes
  dnaQ (PalTV_057): DNA polymerase III, epsilon subunit [K02342; EC 2.7.7.7]
  dnaE (PalTV_024): DNA polymerase III, alpha subunit [K02337; EC 2.7.7.7]
  dnaX (PalTV_170): DNA polymerase III, subunit gamma and tau [K02343; EC 2.7.7.7]
  holB (PalTV_038): DNA polymerase III, delta' subunit [K02341; EC 2.7.7.7]
  holA (PalTV_074): DNA polymerase III, delta subunit [K02340; EC 2.7.7.7]
  dnaN (PalTV_272): DNA polymerase III, beta subunit [K02338; EC 2.7.7.7]
  dnaB (PalTV_160): primary replicative DNA helicase [K02314; EC 5.6.2.3]
  ssb (PalTV_108): single-stranded DNA-binding protein [K03111]
